Selenocompound metabolism in Thermoactinomyces vulgaris
Subsystem of 2026.10 (emmamglass/ProbioticsAndWomensHealth), a genome-scale metabolic model of Thermoactinomyces vulgaris. It holds 8 reactions and 23 genes.
The model file names no subsystems; reactions are grouped by the subsystem or pathway that their identifiers have in BiGG, VMH, KEGG or MetaCyc, so a group may be only a fragment of its pathway.
Identifiers like bprs:CK3_07190 are KEGG genes, often of other species, which seem to stand in for this genome's matching genes.

1. Hydrogen selenide:NADP+ oxidoreductase (rxn32752_c), EC 1.8.1.-, 1.8.1.9
   3 NADPH + Selenite + 4 H+ <=> 3 NADP + Selenide + 3 H2O  (cytosol)
   Genes: bprs:CK3_07190 or tpr:Tpau_2496 or tnr:Thena_0898 or tvu:AB849_012080 or psyn:E9099_03930 or tvu:AB849_004740 or tvu:AB849_011705

2. Selenide,Water Dikinase (rxn27531_c), EC 2.7.9.3
   H2O + ATP + Selenide <=> Selenophosphate + Phosphate + AMP + H+  (cytosol)
   Genes: pcay:FRD00_24015 or rmm:ROSMUCSMR3_00016

3. methaneselenol:NADP+ oxidoreductase (rxn16213_c), EC 1.8.1.9
   Methylselenic acid + 2 NADPH + 3 H+ <=> Methaneselenol + 2 H2O + 2 NADP  (cytosol)
   Genes: bprs:CK3_07190 or tpr:Tpau_2496 or tnr:Thena_0898 or tvu:AB849_012080 or psyn:E9099_03930 or tvu:AB849_004740 or tvu:AB849_011705

4. Selenomethionine methanethiol-lyase (deaminating) (rxn03263_c), EC 4.4.1.1, 4.4.1.11
   Selenomethionine + H2O <=> Methaneselenol + NH3 + 2-Oxobutyrate  (cytosol)
   Genes: pfl:PFL_3514 or cbi:CLJ_B0032 or tvu:AB849_006310

5. ATP:selenate adenylyltransferase (rxn23129_c), EC 2.7.7.4
   Selenate + ATP <=> Adenylylselenate + PPi  (cytosol)
   Genes: blep:AL038_16730 or pcay:FRD00_13355 or tvu:AB849_007530 or anc:GBB76_10480 or azm:DM194_02820 or nmv:NITMOv2_0338

6. O-phosphorylhomoserine phosphate-lyase (adding selenocysteine) (rxn31264_c), EC 2.5.1.48
   O-Phosphorylhomoserine + Selenocysteine <=> Phosphate + Selenocystathionine  (cytosol)
   Genes: tvu:AB849_008645

7. Selenocystathionine L-homocysteine-lyase (deaminating) (rxn03379_c), EC 4.4.1.8
   Selenocystathionine + H2O <=> NH3 + Pyruvate + Selenohomocysteine  (cytosol)
   Genes: tvu:AB849_008650 or tta:Theth_1508

8. 5-methyltetrahydropteroyltri-L-glutamate:L-selenohomocysteine Se-methyltransferase (rxn16206_c), EC 2.1.1.13, 2.1.1.14
   5-Methyltetrahydropteroyltri-L-glutamate + Selenohomocysteine <=> Tetrahydropteroyltri-L-glutamate + Selenomethionine  (cytosol)
   Genes: daa:AKL17_2636 or tvu:AB849_006345

Genes: bprs:CK3_07190, tpr:Tpau_2496, tnr:Thena_0898, tvu:AB849_012080, psyn:E9099_03930, tvu:AB849_004740, tvu:AB849_011705, pcay:FRD00_24015, rmm:ROSMUCSMR3_00016, blep:AL038_16730, pcay:FRD00_13355, tvu:AB849_007530, anc:GBB76_10480, azm:DM194_02820, nmv:NITMOv2_0338, daa:AKL17_2636, tvu:AB849_006345, pfl:PFL_3514, cbi:CLJ_B0032, tvu:AB849_006310, tvu:AB849_008650, tta:Theth_1508, tvu:AB849_008645